Sterol Metabolism in Saccharomyces cerevisiae S288C
Subsystem of Results_151012_glucose_0.25_iMM904_NADcorrected_1127_FTHFLm (tlawrence3/Tasmanian-Devil), a genome-scale metabolic model of Saccharomyces cerevisiae S288C. It holds 13 reactions and 9 genes.
The model file names no subsystems; reactions are grouped by the subsystem or pathway that their identifiers have in BiGG, VMH, KEGG or MetaCyc, so a group may be only a fragment of its pathway.

- 0.01 episterol ester yeast specific + H2O → 0.01 episterol + H + 0.02 Hexadecanoate n C160 + 0.655 Hexadecenoate n C161 + 0.01 hexacosanoate n C260 + 0.03 octadecanoate n C180 + 0.27 octadecenoate n C181 + 0.015 tetradecanoate n C140 in the extracellular space. Episterol ester hydrolase  yeast specific  extracellular, encoded by YEH2 [YLR020C].
- 0.01 ergosterol ester yeast specific + H2O → 0.01 Ergosterol + H + 0.02 Hexadecanoate n C160 + 0.655 Hexadecenoate n C161 + 0.01 hexacosanoate n C260 + 0.03 octadecanoate n C180 + 0.27 octadecenoate n C181 + 0.015 tetradecanoate n C140 in the extracellular space. Ergosterol ester hydrolase  yeast specific  extracellular, encoded by YEH2 [YLR020C].
- 0.01 fecosterol ester yeast specific + H2O → 0.01 fecosterol + H + 0.02 Hexadecanoate n C160 + 0.655 Hexadecenoate n C161 + 0.01 hexacosanoate n C260 + 0.03 octadecanoate n C180 + 0.27 octadecenoate n C181 + 0.015 tetradecanoate n C140 in the extracellular space. Fecosterol ester hydrolase  yeast specific  extracellular, encoded by YEH2 [YLR020C].
- H2O + 0.01 lanosterol ester yeast specific → H + 0.02 Hexadecanoate n C160 + 0.655 Hexadecenoate n C161 + 0.01 hexacosanoate n C260 + 0.01 Lanosterol + 0.03 octadecanoate n C180 + 0.27 octadecenoate n C181 + 0.015 tetradecanoate n C140 in the extracellular space. Lanosterol ester hydrolase  yeast specific  extracellular, encoded by YEH2 [YLR020C].
- 2 H + Lanosterol + 3 Nicotinamide adenine dinucleotide reduced + 3 O2 → 4 4 dimethylcholesta 8 14 24 trienol + Formate + 4 H2O + 3 NAD+ in the cytosol. Cytochrome P450 lanosterol 14 alpha demethylase  NAD, encoded by (CYB5 [YNL111C] and ERG11 [YHR007C] and MCR1 [YKL150W]) or (CBR1 [YIL043C] and CYB5 [YNL111C] and ERG11 [YHR007C]).
- 4 4 dimethylcholesta 8 14 24 trienol + H + Nicotinamide adenine dinucleotide phosphate reduced → 4 4 dimethylzymosterol + NADP+ in the cytosol. C 14 sterol reductase, encoded by ERG24 [YNL280C].
- 4 4 dimethylzymosterol + 3 H + 3 Nicotinamide adenine dinucleotide phosphate reduced + 3 O2 → 4 Methylzymosterol intermediate 1 + 4 H2O + 3 NADP+ in the cytosol. C 4 sterol methyl oxidase  4 4 dimethylzymosterol, encoded by ERG25 [YGR060W].
- 4 Methylzymosterol intermediate 1 + NAD+ → 4 Methylzymosterol intermediate 2 + CO2 + H + Nicotinamide adenine dinucleotide reduced in the cytosol. C 3 sterol dehydrogenase  4 methylzymosterol (EC 5.3.3.1), encoded by ERG26 [YGL001C].
- 4 Methylzymosterol intermediate 2 + H + Nicotinamide adenine dinucleotide phosphate reduced → 4_methylzymosterol + NADP+ in the cytosol. C 3 sterol keto reductase  4 methylzymosterol (EC 1.1.1.270), encoded by ERG27 [YLR100W].
- 4_methylzymosterol + 3 H + 3 Nicotinamide adenine dinucleotide phosphate reduced + 3 O2 → 4 H2O + 3 NADP+ + zymosterol intermediate 1 in the cytosol. C 4 sterol methyl oxidase  4 methylzymosterol, encoded by ERG25 [YGR060W].
- NAD+ + zymosterol intermediate 1 → CO2 + H + Nicotinamide adenine dinucleotide reduced + zymosterol intermediate 2 in the cytosol. C 3 sterol dehydrogenase  zymosterol (EC 5.3.3.1), encoded by ERG26 [YGL001C].
- H + Nicotinamide adenine dinucleotide phosphate reduced + zymosterol intermediate 2 → NADP+ + zymosterol in the cytosol. C 3 sterol keto reductase  zymosterol, encoded by ERG27 [YLR100W].
- H2O + 0.01 zymosterol ester yeast specific → H + 0.02 Hexadecanoate n C160 + 0.655 Hexadecenoate n C161 + 0.01 hexacosanoate n C260 + 0.03 octadecanoate n C180 + 0.27 octadecenoate n C181 + 0.015 tetradecanoate n C140 + 0.01 zymosterol in the extracellular space. Zymosterol ester hydrolase  yeast specific  extracellular, encoded by YEH2 [YLR020C].

Genes: ERG24, ERG26, ERG27, ERG25, YEH2, CYB5, ERG11, MCR1, CBR1